One subsystem of Gut microbiome atlas model msp_0007, a genome-scale metabolic model of Bacteroides ovatus (metagenomic species pangenome msp_0007): 27 reactions.
The model file names no subsystems; reactions are grouped by the subsystem or pathway that their identifiers have in BiGG, VMH, KEGG or MetaCyc, so a group may be only a fragment of its pathway.

reaction | equation | compartment | EC | gene rule | PMID
Acetate:CoA ligase (AMP-forming) | ATP + CoA + Acetate + H+ → PPi + AMP + Acetyl-CoA | cytosol | 6.2.1.1 | - | -
acetyl-CoA:enzyme N6-(dihydrolipoyl)lysine S-acetyltransferase | Acetyl-CoA + Dihydrolipoamide ⇌ CoA + S-Acetyldihydrolipoamide | cytosol | 2.3.1.12 | - | -
ATP:oxaloacetate carboxy-lyase (transphosphorylating) | ATP + Oxaloacetate + H+ → ADP + CO2 + Phosphoenolpyruvate | cytosol | 4.1.1.49 | - | -
ATP:pyruvate O2-phosphotransferase | ADP + Phosphoenolpyruvate → ATP + Pyruvate | cytosol | 2.7.1.40 | - | -
pyruvate:thiamin diphosphate acetaldehydetransferase | Pyruvate + TPP + H+ → CO2 + 2-Hydroxyethyl-ThPP | cytosol | 1.2.4.1, 2.2.1.6, 4.1.1.1 | - | -
2-(alpha-Hydroxyethyl)thiamine diphosphate:lipoamide | Lipoamide + 2-Hydroxyethyl-ThPP → TPP + S-Acetyldihydrolipoamide | cytosol | 1.2.4.1 | - | -
(S)-Lactate:NAD+ oxidoreductase | NADH + Pyruvate + H+ → NAD + L-Lactate | cytosol | 1.1.1.27 | - | -
pyruvate:ferredoxin 2-oxidoreductase (CoA-acetylating) | CoA + Pyruvate + 2 Oxidizedferredoxin → CO2 + Acetyl-CoA + 2 H+ + 2 Reducedferredoxin | cytosol | 1.2.7.1 | - | -
2-Phospho-D-glycerate hydro-lyase | 2-Phospho-D-glycerate ⇌ H2O + Phosphoenolpyruvate | cytosol | 4.2.1.11 | - | -
GTP:oxaloacetate carboxy-lyase (transphosphorylating) | Oxaloacetate + GTP + H+ → CO2 + GDP + Phosphoenolpyruvate | cytosol | 4.1.1.32 | - | -
ITP:oxaloacetate carboxy-lyase (transphosphorylating) | Oxaloacetate + H+ + ITP → CO2 + Phosphoenolpyruvate + IDP | cytosol | 4.1.1.32 | - | -
Ethanol:NAD+ oxidoreductase | NAD + Ethanol ⇌ NADH + H+ + Acetaldehyde | cytosol | 1.1.1.1, 1.1.1.71 | - | -
alpha-D-Glucose 1-phosphate 1,6-phosphomutase | Glucose-1-phosphate ⇌ D-glucose-6-phosphate | cytosol | 5.4.2.2, 5.4.2.5 | - | -
alpha-D-Glucose 6-phosphate ketol-isomerase | D-glucose-6-phosphate ⇌ beta-D-Glucose 6-phosphate | cytosol | 5.1.3.15, 5.3.1.9 | - | -
beta-D-Glucose 6-phosphate ketol-isomerase | beta-D-Glucose 6-phosphate ⇌ D-fructose-6-phosphate | cytosol | 5.3.1.9 | - | -
D-Glyceraldehyde-3-phosphate ketol-isomerase | Glyceraldehyde3-phosphate ⇌ Glycerone-phosphate | cytosol | 5.3.1.1 | - | -
D-Glyceraldehyde-3-phosphate:NAD+ oxidoreductase(phosphorylating) | NAD + Phosphate + Glyceraldehyde3-phosphate ⇌ NADH + 1,3-Bisphospho-D-glycerate | cytosol | 1.2.1.12, 1.2.1.13, 1.2.1.59 | - | -
ATP:3-phospho-D-glycerate 1-phosphotransferase | ADP + 1,3-Bisphospho-D-glycerate → ATP + H+ + 3-Phosphoglycerate | cytosol | 2.7.2.3 | - | -
2-Phospho-D-glycerate 2,3-phosphomutase | 2-Phospho-D-glycerate ⇌ 3-Phosphoglycerate | cytosol | 5.4.2.1, 5.4.2.4 | - | -
alpha-D-Glucose 1-epimerase | D-Glucose ⇌ beta-D-Glucose | cytosol | 5.1.3.3 | - | -
ATP:D-glucose 6-phosphotransferase | ATP + beta-D-Glucose → ADP + beta-D-Glucose 6-phosphate | cytosol | 2.7.1.1, 2.7.1.2 | - | -
alcohol dehydrogenase, forward rxn (ethanol -> acetaldehyde) | Pyrroloquinoline-quinone + Ethanol → Acetaldehyde + PQQH2 | cytosol | 1.1.99.8, 1.1.1.1 | - | -
Protein-N(pai)-phosphohistidine:sugar N(pai)-phosphotransferase | D-Glucose + H+ + Protein N-pros-phosphohistidine → D-glucose-6-phosphate + Protein histidine | cytosol | 2.7.1.69 | - | -
Protein-N(pai)-phosphohistidine:sugar N(pai)-phosphotransferase | H+ + Salicin + Protein N-pros-phosphohistidine → Salicin-6P + Protein histidine | cytosol | 2.7.1.69 | - | -
Salicin 6-phosphate glucohydrolase | H2O + Salicin-6P → beta-D-Glucose 6-phosphate + Saligenin | cytosol | 3.2.1.86 | - | -
Protein-N(pai)-phosphohistidine:sugar N(pai)-phosphotransferase | H+ + Ursin + Protein N-pros-phosphohistidine → Arbutin-6P + Protein histidine | cytosol | 2.7.1.69 | - | -
Arbutin 6-phosphate glucohydrolase | H2O + Arbutin-6P → Quinol + beta-D-Glucose 6-phosphate | cytosol | 3.2.1.86 | - | -

Subsystem: Glycolysis / Gluconeogenesis